Cardiolipin Biosynthesis CL(a-13:0/i-14:0/a-21:0/i-17:0)[rac] (PW591679)

Organism: Bos taurus
Category: Metabolic
Propagated by homology from PW398048

Reactions among these elements:
1. Dihydroxyacetone phosphate + NADH => Glycerol 3-phosphate + NAD; catalysed by Glycerol-3-phosphate dehydrogenase [NAD(+)], cytoplasmic (GPD1)
2. Anteisotridecanoyl-CoA + Glycerol 3-phosphate => Coenzyme A + LysoPA(a-13:0/0:0); catalysed by Glycerol-3-phosphate acyltransferase
3. LysoPA(a-13:0/0:0) + Isotetradecanoyl-CoA => PA(a-13:0/i-14:0) + Coenzyme A; catalysed by 1-Acyl-sn-glycerol-3-phosphate acyltransferase epsilon
4. Cytidine triphosphate + PA(a-13:0/i-14:0) => Pyrophosphate + CDP-DG(a-13:0/i-14:0); catalysed by Phosphatidate cytidylyltransferase 2
5. CDP-DG(a-13:0/i-14:0) + Glycerol 3-phosphate => PGP(a-13:0/i-14:0) + Cytidine monophosphate; catalysed by CDP-diacylglycerol--glycerol-3-phosphate 3-phosphatidyltransferase, mitochondrial

Proteins:
Glycerol-3-phosphate dehydrogenase [NAD(+)], cytoplasmic (GPD1, Q5EA88); Glycerol-3-phosphate dehydrogenase [NAD(+)], cytoplasmic (GPD1, Q2HJE6); Phosphatidate cytidylyltransferase 2 (CDS2, A0JNC1); CDP-diacylglycerol--glycerol-3-phosphate 3-phosphatidyltransferase, mitochondrial (PGS1, Q2KJ28); Glycerol-3-phosphate acyltransferase; 1-Acyl-sn-glycerol-3-phosphate acyltransferase epsilon; Phosphatidylglycerophosphatase and protein-tyrosine phosphatase 1; Cardiolipin synthase

Genes in the diagram:
GPAM, AGPAT4, PTPMT1, CRLS1

Metabolites:
Anteisotridecanoyl-CoA; CDP-DG(a-13:0/i-14:0); CDP-DG(a-21:0/i-17:0); Coenzyme A; Cytidine monophosphate; Cytidine triphosphate; Dihydroxyacetone phosphate; Glycerol 3-phosphate; Hydrogen Ion; Isotetradecanoyl-CoA; LysoPA(a-13:0/0:0); NAD; NADH; PA(a-13:0/i-14:0); PG(16:0/16:0); PGP(a-13:0/i-14:0); Phosphate; Pyrophosphate; Water

Summary:
Cardiolipin (CL) is an important component of the inner mitochondrial membrane where it constitutes about 20% of the total lipid composition. It is essential for the optimal function of numerous enzymes that are involved in mitochondrial energy metabolism (Wikipedia). Cardiolipin biosynthesis occurs mainly in the mitochondria, but there also exists an alternative synthesis route for CDP-diacylglycerol that takes place in the endoplasmic reticulum. This second route may supplement this pathway. All membrane-localized enzymes are coloured dark green in the image. First, dihydroxyacetone phosphate (or glycerone phosphate) from glycolysis is used by the cytosolic enzyme glycerol-3-phosphate dehydrogenase [NAD(+)] to synthesize sn-glycerol 3-phosphate. Second, the mitochondrial outer membrane enzyme glycerol-3-phosphate acyltransferase esterifies an acyl-group to the sn-1 position of sn-glycerol 3-phosphate to form 1-acyl-sn-glycerol 3-phosphate (lysophosphatidic acid or LPA). Third, the enzyme 1-acyl-sn-glycerol-3-phosphate acyltransferase converts LPA into phosphatidic acid (PA or 1,2-diacyl-sn-glycerol 3-phosphate) by esterifying an acyl-group to the sn-2 position of the glycerol backbone. PA is then transferred to the inner mitochondrial membrane to continue cardiolipin synthesis. Fourth, magnesium-dependent phosphatidate cytidylyltransferase catalyzes the conversion of PA into CDP-diacylglycerol. Fifth, CDP-diacylglycerol--glycerol-3-phosphate 3-phosphatidyltransferase synthesizes phosphatidylglycerophosphate (PGP). Sixth, phosphatidylglycerophosphatase and protein-tyrosine phosphatase dephosphorylates PGP to form phosphatidylglycerol (PG). Last, cardiolipin synthase catalyzes the synthesis of cardiolipin by transferring a phosphatidyl group from a second CDP-diacylglycerol to PG. It requires a divalent metal cation cofactor.